bin90.mdl (vicru93/Community-scale-metabolic-modelling-in-AD): Glycine, serine and threonine metabolism
Organism: an organism or community that the file does not name
15 reactions and 32 genes.
The model file names no subsystems; reactions are grouped by the subsystem or pathway that their identifiers have in BiGG, VMH, KEGG or MetaCyc, so a group may be only a fragment of its pathway.

- ATP + L-Aspartate <-> ADP + 4-Phospho-L-aspartate in the cytosol. ATP:L-aspartate 4-phosphotransferase (EC 2.7.2.4), encoded by bin90.fa_assembly.RAST.CDS.1941_mRNA and bin90.fa_assembly.RAST.CDS.1941.
- NADPH + H+ + 4-Phospho-L-aspartate -> NADP + Phosphate + L-Aspartate4-semialdehyde in the cytosol. L-Aspartate-4-semialdehyde:NADP+ oxidoreductase (phosphorylating) (EC 1.2.1.11), encoded by bin90.fa_assembly.RAST.CDS.2445_mRNA and bin90.fa_assembly.RAST.CDS.2445.
- NAD + L-Homoserine <-> NADH + H+ + L-Aspartate4-semialdehyde in the cytosol. L-Homoserine:NAD+ oxidoreductase (EC 1.1.1.3), encoded by bin90.fa_assembly.RAST.CDS.1943 and bin90.fa_assembly.RAST.CDS.1943_mRNA.
- NADP + L-Homoserine <-> NADPH + H+ + L-Aspartate4-semialdehyde in the cytosol. L-Homoserine:NADP+ oxidoreductase (EC 1.1.1.3), encoded by bin90.fa_assembly.RAST.CDS.1943 and bin90.fa_assembly.RAST.CDS.1943_mRNA.
- Glycine + H+ + Lipoylprotein -> CO2 + S-Aminomethyldihydrolipoylprotein in the cytosol. glycine:lipoylprotein oxidoreductase (decarboxylating and acceptor-aminomethylating) (EC 1.4.4.2), encoded by (bin90.fa_assembly.RAST.CDS.512 and bin90.fa_assembly.RAST.CDS.512_mRNA) or (bin90.fa_assembly.RAST.CDS.513_mRNA and bin90.fa_assembly.RAST.CDS.513).
- Tetrahydrofolate + S-Aminomethyldihydrolipoylprotein -> NH3 + 5-10-Methylenetetrahydrofolate + Dihydrolipolprotein in the cytosol. S-aminomethyldihydrolipoylprotein:(6S)-tetrahydrofolate aminomethyltransferase (ammonia-forming) (EC 2.1.2.10), encoded by bin90.fa_assembly.RAST.CDS.516_mRNA and bin90.fa_assembly.RAST.CDS.514_mRNA and bin90.fa_assembly.RAST.CDS.516 and bin90.fa_assembly.RAST.CDS.514.
- H2O + Glycine + 5-10-Methylenetetrahydrofolate <-> L-Serine + Tetrahydrofolate in the cytosol. 5,10-Methylenetetrahydrofolate:glycine hydroxymethyltransferase (EC 2.1.2.1), encoded by bin90.fa_assembly.RAST.CDS.1332 and bin90.fa_assembly.RAST.CDS.1332_mRNA.
- L-Serine + Indoleglycerol phosphate -> H2O + L-Tryptophan + Glyceraldehyde3-phosphate in the cytosol. L-serine hydro-lyase [adding 1-C-(indol-3-yl)glycerol 3-phosphate; L-tryptophan and glyceraldehyde-3-phosphate-forming] (EC 4.2.1.20), encoded by bin90.fa_assembly.RAST.CDS.2010_mRNA and bin90.fa_assembly.RAST.CDS.2010.
- NAD + 3-Phosphoglycerate <-> NADH + H+ + 3-Phosphonooxypyruvate in the cytosol. 3-Phospho-D-glycerate:NAD+ 2-oxidoreductase (EC 1.1.1.95), encoded by bin90.fa_assembly.RAST.CDS.1361_mRNA and bin90.fa_assembly.RAST.CDS.857_mRNA and bin90.fa_assembly.RAST.CDS.1361 and bin90.fa_assembly.RAST.CDS.857.
- 2-Oxoglutarate + phosphoserine <-> L-Glutamate + 3-Phosphonooxypyruvate in the cytosol. 3-Phosphoserine:2-oxoglutarate aminotransferase (EC 2.6.1.52), encoded by bin90.fa_assembly.RAST.CDS.211 and bin90.fa_assembly.RAST.CDS.211_mRNA.
- NAD + Choline <-> NADH + H+ + Betaine aldehyde in the cytosol. choline dehydrogenase (EC 1.1.1.1), encoded by bin90.fa_assembly.RAST.CDS.1756 and bin90.fa_assembly.RAST.CDS.474 and bin90.fa_assembly.RAST.CDS.474_mRNA and bin90.fa_assembly.RAST.CDS.1756_mRNA.
- ATP + L-Homoserine -> ADP + H+ + O-Phospho-L-homoserine in the cytosol. ATP:L-homoserine O-phosphotransferase (EC 2.7.1.39), no gene assigned.
- H2O + O-Phospho-L-homoserine -> Phosphate + L-Threonine in the cytosol. O-phospho-L-homoserine phosphate-lyase (adding water;L-threonine-forming) (EC 4.2.99.2, 4.2.3.1), encoded by bin90.fa_assembly.RAST.CDS.956_mRNA and bin90.fa_assembly.RAST.CDS.140_mRNA and bin90.fa_assembly.RAST.CDS.956 and bin90.fa_assembly.RAST.CDS.140.
- H2O + phosphoserine -> Phosphate + L-Serine in the cytosol. O-phospho-L-serine phosphohydrolase (EC 3.1.3.3), no gene assigned.
- Glycine + H+ + Succinyl-CoA -> CoA + CO2 + 5-Aminolevulinate in the cytosol. Succinyl-CoA:glycine C-succinyl-transferase(decarboxylating) (EC 2.3.1.37), no gene assigned.

Genes: bin90.fa_assembly.RAST.CDS.1941_mRNA, bin90.fa_assembly.RAST.CDS.1941, bin90.fa_assembly.RAST.CDS.1332, bin90.fa_assembly.RAST.CDS.1332_mRNA, bin90.fa_assembly.RAST.CDS.1943, bin90.fa_assembly.RAST.CDS.1943_mRNA, bin90.fa_assembly.RAST.CDS.2445_mRNA, bin90.fa_assembly.RAST.CDS.2445, bin90.fa_assembly.RAST.CDS.956_mRNA, bin90.fa_assembly.RAST.CDS.140_mRNA, bin90.fa_assembly.RAST.CDS.956, bin90.fa_assembly.RAST.CDS.140, bin90.fa_assembly.RAST.CDS.512, bin90.fa_assembly.RAST.CDS.512_mRNA, bin90.fa_assembly.RAST.CDS.513_mRNA, bin90.fa_assembly.RAST.CDS.513, bin90.fa_assembly.RAST.CDS.1361_mRNA, bin90.fa_assembly.RAST.CDS.857_mRNA, bin90.fa_assembly.RAST.CDS.1361, bin90.fa_assembly.RAST.CDS.857, bin90.fa_assembly.RAST.CDS.516_mRNA, bin90.fa_assembly.RAST.CDS.514_mRNA, bin90.fa_assembly.RAST.CDS.516, bin90.fa_assembly.RAST.CDS.514, bin90.fa_assembly.RAST.CDS.1756, bin90.fa_assembly.RAST.CDS.474, bin90.fa_assembly.RAST.CDS.474_mRNA, bin90.fa_assembly.RAST.CDS.1756_mRNA, bin90.fa_assembly.RAST.CDS.2010_mRNA, bin90.fa_assembly.RAST.CDS.2010, bin90.fa_assembly.RAST.CDS.211, bin90.fa_assembly.RAST.CDS.211_mRNA